One subsystem of GCA_025147485.1 (dienerlab/2026_strain_course), a genome-scale metabolic model of an organism or community that the file does not name: 7 reactions and 2 genes.

- Fumarate + Menaquinol 8 → Succinate + Menaquinone 8 in the cytosol. fumarate reductase (EC 1.3.5.1), encoded by CP102263_1_833 or CP102263_1_940.
- Succinate + Ubiquinone-8 → Fumarate + Ubiquinol-8 in the cytosol. fumarate reductase complex (i.e. FRD, involved in anaerobic respiration, repressed in aerobic respiration) (EC 1.3.5.1), encoded by CP102263_1_833 or CP102263_1_940.
- Fumarate + 2-Demethylmenaquinol 8 → Succinate + 2-Demethylmenaquinone 8 in the cytosol. fumarate reductase (EC 1.3.5.1), encoded by CP102263_1_833 or CP102263_1_940.
- Succinate + Ubiquinone-6 → Fumarate + Ubiquinol-6 in the cytosol. Succinic dehydrogenase (EC 1.3.5.1), encoded by CP102263_1_833 or CP102263_1_940.
- Fumarate + Menaquinol6 → Succinate + Menaquinone6 in the cytosol. fumarate reductase (EC 1.3.5.1), encoded by CP102263_1_833 or CP102263_1_940.
- Fumarate [cytosol] + mql7 [extracellular space] ⇌ Succinate [cytosol] + Menaquinone 7 [extracellular space]. succinate dehydrogenase (menaquinol 7:0 proton) (EC 1.3.5.1), encoded by CP102263_1_833 or CP102263_1_940.
- Fumarate [cytosol] + methymenaquinol 7 [extracellular space] → Succinate [cytosol] + methylmenaquinone 7 [extracellular space]. succinate dehydrogenase (methylmenaquinol 7: 0proton) (EC 1.3.5.1), encoded by CP102263_1_833 or CP102263_1_940.

Subsystem: succinate to cytochrome bd oxidase electron transfer